AGORA2 Staphylococcus xylosus NJ: Glycolysis/gluconeogenesis
Organism: Staphylococcus xylosus NJ
35 reactions and 48 genes.

reaction | equation | compartment | EC | gene rule | PMID
6PHBG: 6-phospho-beta-glucosidase | H2O + Salicin 6-phosphate → 2-(Hydroxymethyl)phenol + D-Glucose 6-phosphate | cytosol | 3.2.1.86 | g.31520.CDS.187 or g.31520.CDS.2477 | -
G6PI: alpha-D-Glucose 6-phosphate ketol-isomerase | D-Glucose 6-phosphate ⇌ beta-D-glucose 6-phosphate | cytosol | 5.3.1.9 | g.31520.CDS.559 | -
G6PI3: beta-D-Glucose 6-phosphate ketol-isomerase | beta-D-glucose 6-phosphate ⇌ D-Fructose 6-phosphate | cytosol | 5.3.1.9 | g.31520.CDS.559 | -
PFK: Phosphofructokinase | ATP + D-Fructose 6-phosphate → ADP + D-Fructose 1,6-bisphosphate + H+ | cytosol | 2.7.1.11 | 1262650.3.2750_22.peg | -
FBA: Fructose-Bisphosphate Aldolase | D-Fructose 1,6-bisphosphate ⇌ Dihydroxyacetone phosphate + Glyceraldehyde 3-phosphate | cytosol | 4.1.2.13 | 1262650.3.1908_4.peg or 1262650.3.81_5.peg | -
TPI: Triose-Phosphate Isomerase | Dihydroxyacetone phosphate ⇌ Glyceraldehyde 3-phosphate | cytosol | 5.3.1.1 | 1262650.3.490_45.peg | -
GAPD: Glyceraldehyde-3-Phosphate Dehydrogenase | Glyceraldehyde 3-phosphate + NAD+ + phosphate ⇌ 3-Phospho-D-glyceroyl phosphate + H+ + NADH | cytosol | 1.2.1.12, 1.2.1.59 | 1262650.3.492_11.peg | -
ACYP: Acylphosphatase | 3-Phospho-D-glyceroyl phosphate + H2O → 3-Phospho-D-glycerate + H+ + phosphate | cytosol | 3.6.1.7 | g.31520.CDS.2203 | -
PGK: Phosphoglycerate Kinase | 3-Phospho-D-glycerate + ATP ⇌ 3-Phospho-D-glyceroyl phosphate + ADP | cytosol | 2.7.2.3 | 1262650.3.491_30.peg | -
DPGM: Diphosphoglyceromutase | 3-Phospho-D-glyceroyl phosphate ⇌ 2,3-bisphosphonato-D-glycerate(5-) + H+ | cytosol | 5.4.2.4 | g.31520.CDS.2573 | -
GAPD_NADP: D-Glyceraldehyde-3-phosphate:NADP+ oxidoreductase(phosphorylating) | Glyceraldehyde 3-phosphate + NADP+ + phosphate ⇌ 3-Phospho-D-glyceroyl phosphate + H+ + NADPH | cytosol | 1.2.1.13, 1.2.1.59 | 1262650.3.2740_15.peg | -
PGM: Phosphoglycerate Mutase | D-Glycerate 2-phosphate ⇌ 3-Phospho-D-glycerate | cytosol | 5.4.2.1, 5.4.2.11, 5.4.2.12 | 1262650.3.489_34.peg or 1262650.3.780_33.peg | -
FBP: Fructose-Bisphosphatase | D-Fructose 1,6-bisphosphate + H2O → D-Fructose 6-phosphate + phosphate | cytosol | 3.1.3.11 | 1262650.3.1135_9.peg | -
PGI: Glucose-6-Phosphate Isomerase | D-Glucose 6-phosphate ⇌ D-Fructose 6-phosphate | cytosol | 5.3.1.9 | 1262650.3.345_27.peg | -
PGMT: Phosphoglucomutase | D-Glucose 1-phosphate ⇌ D-Glucose 6-phosphate | cytosol | 5.4.2.2, 5.4.2.5, 5.4.2.8 | - | -
6PHBG2: Salicin 6 phosphate glucohydrolase | H2O + Salicin 6-phosphate → 2-(Hydroxymethyl)phenol + beta-D-glucose 6-phosphate | cytosol | 3.2.1.86 | ((g.31520.CDS.2477 or g.31520.CDS.187)) or ((g.31520.CDS.2477 or g.31520.CDS.187)) | -
AB6PGH: Arbutin 6-phosphate glucohydrolase | Arbutin 6-phosphate + H2O → D-Glucose 6-phosphate + Hydroquinone | cytosol | 3.2.1.86 | g.31520.CDS.2477 or g.31520.CDS.187 | -
AB6PGH2: Arbutin 6-phosphate glucohydrolase | Arbutin 6-phosphate + H2O → beta-D-glucose 6-phosphate + Hydroquinone | cytosol | 3.2.1.86 | ((g.31520.CDS.187 or g.31520.CDS.2477)) or ((g.31520.CDS.187 or g.31520.CDS.2477)) | -
ALCD2x: alcohol dehydrogenase (ethanol) | Ethanol + NAD+ ⇌ Acetaldehyde + H+ + NADH | cytosol | 1.1.1.1, 1.1.1.71 | ((g.31520.CDS.1225 or g.31520.CDS.1419 or g.31520.CDS.1505)) or ((g.31520.CDS.1419 or g.31520.CDS.1505 or g.31520.CDS.1225)) | -
ALDD2x: Aldehyde Dehydrogenase (Acetaldehyde, NAD) | Acetaldehyde + H2O + NAD+ → Acetate + 2 H+ + NADH | cytosol | 1.2.1.3, 1.2.1.5 | g.31520.CDS.1433 or g.31520.CDS.1098 or g.31520.CDS.756 or g.31520.CDS.872 or g.31520.CDS.1169 or g.31520.CDS.752 or g.31520.CDS.1437 or g.31520.CDS.86 or g.31520.CDS.58 | -
ACS: Acetyl Coenzyme A Synthetase | Acetate + ATP + CoA → Acetyl-CoA + AMP + Diphosphate | cytosol | 6.2.1.1 | g.31520.CDS.439 | -
PDHbr: pyruvate dehydrogenase (dihydrolipoamide) reversible | S-Acetyldihydrolipoamide + CoA ⇌ Acetyl-CoA + dihydrolipoamide | cytosol | 2.3.1.12 | g.31520.CDS.2133 | -
PDHc: pyruvate dehydrogenase (dihydrolipoamide dehydrogenase) | dihydrolipoamide + NAD+ → H+ + lipoamide + NADH | cytosol | 1.8.1.4 | ((g.31520.CDS.2149)) or ((g.31520.CDS.2066)) or ((g.31520.CDS.1407)) | -
THMPPC: Thiamin diphosphate carboxylase | Acetaldehyde + Thiamine diphosphate ⇌ Hydroxy ethyl Thiamin diphosphate | cytosol | - | ((g.31520.CDS.1285)) or ((g.31520.CDS.1285)) | -
ALDD8x: aldehyde dehydrogenase D glyceraldehyde NAD | D-Glyceraldehyde + H2O + NAD+ → D-glycerate + 2 H+ + NADH | cytosol | - | g.31520.CDS.1437 or g.31520.CDS.86 or g.31520.CDS.58 or g.31520.CDS.756 or g.31520.CDS.1433 or g.31520.CDS.1098 or g.31520.CDS.1169 or g.31520.CDS.752 or g.31520.CDS.872 | -
BGLA1: 6-phospho-beta-glucosidase | 6-Phospho-beta-D-glucosyl-(1,4)-D-glucose + H2O → D-Glucose 6-phosphate + D-glucose | cytosol | 3.2.1.86 | ((g.31520.CDS.2477 or g.31520.CDS.187)) or ((g.31520.CDS.2477 or g.31520.CDS.187)) | -
GALM1r: aldose 1-epimerase (glucose), reversible | beta D-glucose ⇌ D-glucose | cytosol | 5.1.3.3 | g.31520.CDS.784 | -
HEX1: Hexokinase (D-Glucose:ATP) | ATP + D-glucose → ADP + D-Glucose 6-phosphate + H+ | cytosol | 2.7.1.1, 2.7.1.2 | 1262650.3.peg.2608 | -
ENO: Enolase | D-Glycerate 2-phosphate ⇌ H2O + Phosphoenolpyruvate | cytosol | 4.2.1.11 | 1262650.3.488_3.peg | -
PYK: Pyruvate Kinase | ADP + H+ + Phosphoenolpyruvate → ATP + Pyruvate | cytosol | 2.7.1.40 | 1262650.3.2749_36.peg | -
LDH_L: L-Lactate Dehydrogenase | L-lactate + NAD+ ⇌ H+ + NADH + Pyruvate | cytosol | 1.1.1.27 | ((g.31520.CDS.1988 or g.31520.CDS.233)) or ((g.31520.CDS.1988 or g.31520.CDS.233)) | -
PPDK: Pyruvate,phosphate dikinase. | ATP + phosphate + Pyruvate → AMP + H+ + Phosphoenolpyruvate + Diphosphate | cytosol | 2.7.9.1 | g.31520.CDS.1332 | -
FRUK: fructose-1-phosphate kinase | ATP + D-Fructose 1-phosphate → ADP + D-Fructose 1,6-bisphosphate + H+ | cytosol | 2.7.1.56 | 1262650.3.peg.569 | -
HEXb: ATPD-glucose 6-phosphotransferase | ATP + beta D-glucose → ADP + beta-D-glucose 6-phosphate + H+ | cytosol | 2.7.1.1 | g.31520.CDS.2016 | -
PFK_2: Phosphofructokinase | ATP + D-Tagatose 6-phosphate → ADP + H+ + D-Tagatose 1,6-biphosphate | cytosol | 2.7.1.11 | ((g.31520.CDS.706)) or ((g.31520.CDS.2492)) or ((g.31520.CDS.1337 or g.31520.CDS.1827)) or ((g.31520.CDS.169)) | -